BiGGr 316435_58: genome-scale metabolic model of Escherichia coli Nissle 1917 (genome 316435.58)
A strain model in the BiGGr repository.

The model has 2731 reactions, 1942 metabolites and 1432 genes. Metabolites by compartment: cytosol 1133, periplasm 467, extracellular space 342.
The model file names no subsystems; reactions are grouped by the subsystem or pathway that their identifiers have in BiGG, VMH, KEGG or MetaCyc, so a group may be only a fragment of its pathway.

Subsystems (reactions, genes):
- Reactions with no subsystem: 578, 248
- Exchange and demand reactions: 337, 0
- Transport, Inner Membrane: 301, 251
- Transport, Outer Membrane Porin: 268, 8
- Alternate Carbon Metabolism: 208, 174
- Cofactor and Prosthetic Group Biosynthesis: 145, 131
- Transport: 132, 107
- Nucleotide Salvage Pathway: 128, 81
- Inorganic Ion Transport and Metabolism: 68, 68
- Cell Envelope Biosynthesis: 54, 37
- Oxidative Phosphorylation: 49, 95
- Glycerophospholipid metabolism: 39, 11
- Transport, Outer Membrane: 39, 20
- Arginine and proline metabolism: 38, 39
- Membrane Lipid Metabolism: 29, 10
- Purine and Pyrimidine Biosynthesis: 26, 21
- Tyrosine, Tryptophan, and Phenylalanine Metabolism: 24, 25
- Lipopolysaccharide Biosynthesis / Recycling: 22, 23
- Threonine and Lysine Metabolism: 19, 24
- Glycolysis / Gluconeogenesis: 18, 31
- Glycine and Serine Metabolism: 18, 20
- Valine, leucine, and isoleucine metabolism: 16, 15
- Nitrogen metabolism: 14, 10
- Methionine Metabolism: 14, 9
- Citric Acid Cycle: 12, 21
- Cysteine Metabolism: 12, 20
- Pentose phosphate pathway: 12, 14
- Nucleotide Metabolism: 9, 9
- Pyruvate metabolism: 9, 23
- Methylglyoxal Metabolism: 9, 12
- Alanine and Aspartate Metabolism: 8, 12
- Histidine metabolism: 8, 9
- Metabolite Repair: 8, 2
- Anaplerotic Reactions: 7, 10
- Folate Metabolism: 7, 8
- Cofactor and Prosthetic Group Metabolism: 5, 7
- Glyoxylate Metabolism: 5, 4
- Murein Recycling: 5, 5
- Glutamate metabolism: 4, 6
- Purine metabolism: 3, 2
- Amino Acid Metabolism: 2, 2
- Carbohydrates and related molecules: 2, 3
- Alternate Carbon: 2, 1
- Inorganic polyphosphates metabolism: 1, 3
- Vitamins & Cofactor Biosynthesis: 1, 1
- Nicotinate and nicotinamide metabolism: 1, 2
- Cell Wall/Membrane/Envelope Metabolism: 1, 1
- Folate biosynthesis: 1, 1
- Nucleotides and nucleic acids: 1, 0
- Carbohydrate Metabolism: 1, 1
- Pyrimidine metabolism: 1, 2
- Glycine, serine and threonine metabolism: 1, 1
- Alternate Carbon and Nitrogen source, Amines and Polyamines Metabolism: 1, 1
- Galactose metabolism: 1, 1
- Amino acids and related molecules: 1, 1
- ROS Detoxification: 1, 2
- Other Amino Acid Metabolism: 1, 1
- Biomass and maintenance functions: 1, 0
- Glutathione metabolism: 1, 1
- Vitamin B6 metabolism: 1, 1
- Benzoate degradation: 1, 1

Biomass reaction Biomass reaction: 0.000223 (6R)-10-formyltetrahydrofolate(2-) [cytosol] + 2.6e-05 di-mu-sulfido-diiron(2+) [cytosol] + 0.000223 3-(all-trans-octaprenyl)benzene-1,2-diol [cytosol] + 0.00026 tetra-mu3-sulfido-tetrairon(2+) [cytosol] + 0.513689 L-alanine [cytosol] + 0.000223 (S)-S-adenosyl-L-methionine [cytosol] + 0.295792 L-argininium(1+) [cytosol] + 0.241055 L-asparagine [cytosol] + 0.241055 L-aspartate(1-) [cytosol] + 75.5522 ATP(4-) [cytosol] + 2e-06 biotinate [cytosol] + 0.005205 calcium(2+) [cytosol] + 0.005205 chloride [cytosol] + 0.000576 coenzyme A(4-) [cytosol] + 2.5e-05 cobalt(2+) [cytosol] + 0.133508 CTP(4-) [cytosol] + 0.000709 copper(2+) [cytosol] + 0.09158 L-cysteine zwitterion [cytosol] + 0.026166 dATP(4-) [cytosol] + 0.027017 dCTP(4-) [cytosol] + 0.027017 dGTP(4-) [cytosol] + 0.026166 dTTP(4-) [cytosol] + 0.000223 Flavin adenine dinucleotide oxidized [cytosol] + 0.006715 iron(2+) [cytosol] + 0.007808 iron(3+) [cytosol] + 0.26316 L-glutamine [cytosol] + 0.26316 L-glutamate(1-) [cytosol] + 0.612638 glycine [cytosol] + 0.215096 GTP(4-) [cytosol] + 70.0288 water [cytosol] + 0.094738 L-histidine zwitterion [cytosol] + 0.290529 L-isoleucine zwitterion [cytosol] + 0.195193 potassium(1+) [cytosol] + 0.019456 (KDO)2-lipid IVA(6-) [extracellular space] + 0.450531 L-leucine zwitterion [cytosol] + 0.343161 L-lysinium(1+) [cytosol] + 0.153686 L-methionine [cytosol] + 0.008675 magnesium(2+) [cytosol] + 0.000223 (6R)-5,10-methylenetetrahydrofolate(2-) [cytosol] + 0.000691 manganese(2+) [cytosol] + 7e-06 molybdate [cytosol] + 0.013894 Two disacharide linked murein units, pentapeptide crosslinked tetrapeptide (A2pm->D-ala) (middle of chain) [periplasm] + 0.001831 NAD(1-) [cytosol] + 0.000447 NADP(3-) [cytosol] + 0.013013 ammonium [cytosol] + 0.000323 nickel(2+) [cytosol] + 0.063814 1,2-dihexadecanoyl-sn-glycero-3-phosphoethanolamine zwitterion [periplasm] + 0.075214 Phosphatidylethanolamine (dihexadec-9enoyl, n-C16:1) [periplasm] + 0.185265 L-phenylalanine zwitterion [cytosol] + 0.000223 ferroheme b(2-) [cytosol] + 0.221055 L-proline [cytosol] + 0.000223 pyridoxal 5'-phosphate(2-) [cytosol] + 0.000223 riboflavin [cytosol] + 0.215792 L-serine [cytosol] + 0.000223 siroheme(8-) [cytosol] + 0.004338 sulfate [cytosol] + 9.8e-05 succinyl-CoA(5-) [cytosol] + 0.000223 (6S)-5,6,7,8-tetrahydrofolate(2-) [cytosol] + 0.000223 thiamine(1+) diphosphate(3-) [cytosol] + 0.253687 L-threonine zwitterion [cytosol] + 0.056843 L-tryptophan zwitterion [cytosol] + 0.137896 L-tyrosine [cytosol] + 5.5e-05 ditrans,polycis-undecaprenyl diphosphate(3-) [cytosol] + 0.144104 UTP(4-) [cytosol] + 0.423162 L-valine zwitterion [cytosol] + 0.000341 zinc(2+) [cytosol] => 75.3772 ADP(3-) [cytosol] + 75.3772 hydron [cytosol] + 75.3732 hydrogenphosphate [cytosol] + 0.773903 diphosphate(3-) [cytosol]

Biomass reaction Biomass reaction: 0.000223 (6R)-10-formyltetrahydrofolate(2-) [cytosol] + 0.000223 2-demethylmenaquinol-8 [cytosol] + 2.5e-05 di-mu-sulfido-diiron(2+) [cytosol] + 0.000248 tetra-mu3-sulfido-tetrairon(2+) [cytosol] + 0.000223 5-Methyltetrahydrofolate [cytosol] + 0.000279 acetyl-CoA(4-) [cytosol] + 0.000223 cobamamide [cytosol] + 0.499149 L-alanine [cytosol] + 0.000223 (S)-S-adenosyl-L-methionine [cytosol] + 0.28742 L-argininium(1+) [cytosol] + 0.234232 L-asparagine [cytosol] + 0.234232 L-aspartate(1-) [cytosol] + 75.5522 ATP(4-) [cytosol] + 2e-06 biotinate [cytosol] + 0.004952 calcium(2+) [cytosol] + 0.000223 chorismate(2-) [cytosol] + 0.004952 chloride [cytosol] + 0.002944 Cardiolipin (tetrahexadecanoyl, n-C16:0) [periplasm] + 0.00229 Cardiolipin (tetrahexadec-9-enoyl, n-C16:1) [periplasm] + 0.00118 Cardiolipin (tetraoctadec-11-enoyl, n-C18:1) [periplasm] + 0.000168 coenzyme A(4-) [cytosol] + 2.4e-05 cobalt(2+) [cytosol] + 0.008151 Core oligosaccharide lipid A [extracellular space] + 0.129799 CTP(4-) [cytosol] + 0.000674 copper(2+) [cytosol] + 0.088988 L-cysteine zwitterion [cytosol] + 0.024805 dATP(4-) [cytosol] + 0.025612 dCTP(4-) [cytosol] + 0.025612 dGTP(4-) [cytosol] + 0.024805 dTTP(4-) [cytosol] + 0.000223 enterobactin [cytosol] + 0.000223 Flavin adenine dinucleotide oxidized [cytosol] + 0.006388 iron(2+) [cytosol] + 0.007428 iron(3+) [cytosol] + 0.255712 L-glutamine [cytosol] + 0.255712 L-glutamate(1-) [cytosol] + 0.595297 glycine [cytosol] + 0.154187 Glycogen [cytosol] + 0.000223 glutathionate(1-) [cytosol] + 0.209121 GTP(4-) [cytosol] + 70.0288 water [cytosol] + 0.000223 ferroheme o(2-) [cytosol] + 0.092056 L-histidine zwitterion [cytosol] + 0.282306 L-isoleucine zwitterion [cytosol] + 0.18569 potassium(1+) [cytosol] + 0.437778 L-leucine zwitterion [cytosol] + 3e-06 Lipoate (protein bound) [cytosol] + 0.333448 L-lysinium(1+) [cytosol] + 3.1e-05 malonyl-CoA(5-) [cytosol] + 0.149336 L-methionine [cytosol] + 0.008253 magnesium(2+) [cytosol] + 0.000223 (6R)-5,10-methylenetetrahydrofolate(2-) [cytosol] + 0.000658 manganese(2+) [cytosol] + 7e-06 molybdate [cytosol] + 7e-06 Molybdopterin cytosine dinucleotide [cytosol] + 7e-06 Molybdopterin guanine dinucleotide [cytosol] + 0.000223 menaquinol-8 [cytosol] + 0.001345 Two linked disacharide tripeptide murein units (uncrosslinked, middle of chain) [periplasm] + 0.000605 Two disacharide linked murein units, tripeptide crosslinked tetrapeptide (A2pm->D-ala) (middle of chain) [periplasm] + 0.005381 Two linked disacharide tetrapeptide murein units (uncrosslinked, middle of chain) [periplasm] + 0.005448 Two disacharide linked murein units, tetrapeptide corsslinked tetrapeptide (A2pm->D-ala) (middle of chain) [periplasm] + 0.000673 Three disacharide linked murein units (tetrapeptide crosslinked tetrapeptide (A2pm->D-ala) & tetrapeptide corsslinked tetrapeptide (A2pm->D-ala)) (middle of chain) [periplasm] + 0.001787 NAD(1-) [cytosol] + 4.5e-05 NADH(2-) [cytosol] + 0.000112 NADP(3-) [cytosol] + 0.000335 NADPH(4-) [cytosol] + 0.012379 ammonium [cytosol] + 0.000307 nickel(2+) [cytosol] + 0.044164 1,2-dihexadecanoyl-sn-glycero-3-phosphoethanolamine zwitterion [periplasm] + 0.03435 Phosphatidylethanolamine (dihexadec-9enoyl, n-C16:1) [periplasm] + 0.017704 Phosphatidylethanolamine (dioctadec-11-enoyl, n-C18:1) [periplasm] + 0.010599 Phosphatidylglycerol (dihexadecanoyl, n-C16:0) [periplasm] + 0.008244 Phosphatidylglycerol (dihexadec-9-enoyl, n-C16:1) [periplasm] + 0.004249 Phosphatidylglycerol (dioctadec-11-enoyl, n-C18:1) [periplasm] + 0.180021 L-phenylalanine zwitterion [cytosol] + 0.000223 ferroheme b(2-) [cytosol] + 0.214798 L-proline [cytosol] + 0.03327 1,4-butanediammonium [cytosol] + 0.000223 pyridoxal 5'-phosphate(2-) [cytosol] + 0.000223 ubiquinol-8 [cytosol] + 0.000223 riboflavin [cytosol] + 0.209684 L-serine [cytosol] + 0.000223 siroheme(8-) [cytosol] + 0.004126 sulfate [cytosol] + 0.006744 spermidine(3+) [cytosol] + 9.8e-05 succinyl-CoA(5-) [cytosol] + 0.000223 (6S)-5,6,7,8-tetrahydrofolate(2-) [cytosol] + 0.000223 thiamine(1+) diphosphate(3-) [cytosol] + 0.246506 L-threonine zwitterion [cytosol] + 0.055234 L-tryptophan zwitterion [cytosol] + 0.133993 L-tyrosine [cytosol] + 5.5e-05 ditrans,polycis-undecaprenyl diphosphate(3-) [cytosol] + 0.140101 UTP(4-) [cytosol] + 0.411184 L-valine zwitterion [cytosol] + 0.000324 zinc(2+) [cytosol] => 75.3772 ADP(3-) [cytosol] + 75.3772 hydron [cytosol] + 75.3732 hydrogenphosphate [cytosol] + 0.749831 diphosphate(3-) [cytosol]